One subsystem of iCN718 strain model 470.1765, a genome-scale metabolic model of Acinetobacter baumannii strain 470.1765: 119 reactions.

Boundary reactions, extracellular space, both ways: CO2; Sodium; Nitrite; O2; H+; Maltose C12H22O11; D-Fructose; D-Glucose; D Gluconate C6H11O7; D-Mannitol; N-Acetyl-D-glucosamine; Sucrose C12H22O11; Trehalose; D-Glycerate 2-phosphate; 3-Phospho-D-glycerate; Acetate; 2-Oxoglutarate; Citrate; Formate; Fumarate; Succinate; Isocitrate; L-Malate; Glycolate C2H3O3; Nitrate; Phosphate; Sulfate; L-Alanine; L-Arginine; L-Asparagine; L-Aspartate; L-Cysteine; D-Alanine; D-Glutamate; L-Glutamine; L-Glutamate; Glycine; L-Histidine; L-Isoleucine; L-Leucine; L-Lysine; L-Methionine; L-Phenylalanine; L-Proline; L-Serine; L-Threonine; L-Tryptophan; L-Tyrosine; L-Valine; D-Serine; Ornithine; Putrescine; Spermidine; Urea CH4N2O; Choline C5H14NO; Adenosine; Cytidine; Deoxyadenosine; Deoxycytidine; Deoxyguanosine; Thymidine C10H14N2O5; Deoxyuridine; Guanosine; Uridine; Cytosine; Xanthine; Uracil; Taurine C2H7NO3S; Ethanolamine; Glycine betaine; Benzoate; Ammonium; Chloride; Magnesium; H2O; L-Arabinose; D-Glucarate; D-Galactose; D-Mannose; Galactitol; D-Sorbitol; Glycerol; L-Fucose; D-Gluconate; Glycerol 3-phosphate; D-Xylose; L-Lactate; D-Glucose 6-phosphate; D-Ribose; L-Rhamnose; Melibiose C12H22O11; D-Aspartate; D-Glucosamine; 1,3-Propanediol; 2-Oxobutanoate; L-tartrate; D-Glucose 1-phosphate; D-Fructose 6-phosphate; Beta Methylglucoside C7H14O6; Ribitol; Maltotriose C18H32O16; Myo-Inositol; Propionate (n-C3:0); D-Galactarate; Glyoxylate; Inosine; Gly glu L C7H11N2O5; Acetoacetate; N-Acetyl-D-mannosamine; D-Malate; 4 Hydroxyphenylacetic acid C8H8O3; 3 Hydroxyphenylacetic acid C8H8O3; Tyramine; D-Allose; L-Lyxose; Pyruvate; D-Galacturonate; Phenethylamine; Lactose C12H22O11.

Subsystem: Extracellular exchange